Genome-scale model of Yarrowia lipolytica W29 (yhong075-sketch/iyali26_gem): genome-scale metabolic model of Yarrowia lipolytica
File E5_coq9_resp_pkg_r132_20261012.xml in the GitHub repository yhong075-sketch/iyali26_gem.

The model has 2306 reactions, 1875 metabolites and 1051 genes. Metabolites by compartment: cytoplasm 727, mitochondria 286, extracellular 191, peroxisome 128, endoplasmic reticulum 103, endosomal membrane 103, lipid particle 79, Golgi apparatus 64, endosome 49, nucleus 47, mitochondrial membrane 38, vacuole 27, vacuolar membrane 17, Golgi membrane 16.

Subsystems (reactions, genes):
- Exchange: 180, 1
- Transport, extracellular: 160, 157
- Transport, mitochondrion: 116, 27
- Reactions with no subsystem: 114, 53
- Sphingolipid metabolism: 105, 16
- Fatty acid degradation: 95, 20
- Purine metabolism: 86, 58
- Inositol phosphate metabolism: 68, 33
- Pyrimidine metabolism: 64, 30
- Transport, ER membrane: 55, 0
- Transport, peroxisome: 49, 5
- Transport, ER: 48, 0
- Glycerophospholipid metabolism: 45, 30
- Steroid biosynthesis: 41, 21
- Transport, ER to Golgi: 40, 0
- Terpenoid backbone biosynthesis: 34, 9
- Fatty acid elongation: 34, 6
- Fatty acid metabolism: 32, 13
- Glycine, serine and threonine metabolism: 32, 26
- Transport, nucleus: 32, 1
- Arginine and proline metabolism: 31, 36
- Transport, vacuole: 29, 17
- Cysteine and methionine metabolism: 28, 29
- Glycerolipid metabolism: 28, 37
- Transport, lipid particle: 28, 0
- Phenylalanine, tyrosine and tryptophan biosynthesis: 26, 20
- Glycolysis/Gluconeogenesis: 26, 29
- Aminoacyl-tRNA biosynthesis: 26, 27
- Valine, leucine and isoleucine biosynthesis: 24, 13
- Transport, envelope: 24, 1
- Transport, ER membrane to lipid particle: 24, 0
- Nicotinate and nicotinamide metabolism: 19, 16
- Valine, leucine and isoleucine degradation: 19, 16
- Fatty acid biosynthesis: 17, 9
- Citrate cycle (TCA cycle): 17, 23
- Model specific: 16, 0
- Fatty Acid Biosynthesis: 16, 6
- Starch and sucrose metabolism: 15, 25
- Tryptophan metabolism: 15, 14
- Pyruvate metabolism: 14, 20
- Alanine, aspartate and glutamate metabolism: 14, 12
- One carbon pool by folate: 14, 10
- Pentose and glucuronate interconversions: 14, 16
- Glyoxylate and dicarboxylate metabolism: 14, 18
- Amino sugar and nucleotide sugar metabolism: 14, 20
- Folate biosynthesis: 13, 9
- Porphyrin and chlorophyll metabolism: 13, 14
- Pentose phosphate pathway: 13, 13
- Pantothenate and CoA biosynthesis: 12, 10
- Fructose and mannose metabolism: 12, 11
- Alkane metabolism: 12, 17
- Riboflavin metabolism: 11, 15
- Propanoate metabolism: 11, 10
- N-Glycan biosynthesis: 11, 20
- Glutathione metabolism: 11, 11
- Transport, ER membrane to cell envelope: 11, 0
- Histidine metabolism: 10, 8
- Oxidative phosphorylation: 10, 67
- Lysine biosynthesis: 9, 10
- Ubiquinone and other terpenoid-quinone biosynthesis: 9, 8
- Thiamine metabolism: 9, 10
- Transport, mitochondrial membrane: 9, 0
- Vitamin B6 metabolism: 8, 6
- Transport, Golgi membrane: 8, 1
- Sulfur metabolism: 7, 8
- Glycosylphosphatidylinositol (GPI)-anchor biosynthesis: 7, 9
- beta-Alanine metabolism: 7, 11
- Transport, vacuolar membrane: 7, 0
- Transport, ER membrane to vacuolar membrane: 7, 0
- Tyrosine metabolism: 7, 10
- Arachidonic acid metabolism: 6, 1
- Transport, mitochondrion to mitochondrial membrane: 6, 0
- Butanoate metabolism: 5, 3
- Galactose metabolism: 5, 4
- Synthesis and degradation of ketone bodies: 5, 3
- Phenylalanine metabolism: 5, 10
- Transport, Golgi: 5, 0
- Transport, ER membrane to Golgi membrane: 5, 0
- Amino acid metabolism: 5, 0
- Biotin metabolism: 4, 4
- Transport, golgi: 4, 3
- Nitrogen metabolism: 4, 1
- Transport, ER to ER membrane: 4, 0
- Transport, ER membrane to mitochondrial membrane: 4, 0
- Methane metabolism: 3, 14
- Thioredoxin: 3, 5
- Exchange and demand reactions: 3, 0
- Lysine degradation: 3, 3
- Transport,: 3, 0
- Dicarboxylic acid biosynthesis (C10DCA): 3, 7
- Dicarboxylic acid biosynthesis (C12DCA): 3, 8
- Dicarboxylic acid biosynthesis (C16DCA): 3, 7
- ATPase: 2, 14
- Fatty acid desaturation: 2, 1
- Transport, vacuolar: 2, 3
- Transport, Extracellular: 2, 1
- Other Amino Acid Metabolism: 2, 2
- Tyrosine Tryptophan and Phenylalanine Metabolism: 2, 1
- Transport, Peroxisomal: 2, 0
- Transport: 2, 0
- Maintenance: 1, 1
- Diphtamide biosynthesis: 1, 1
- C5-branched dibasic acid metabolism: 1, 2
- Cysteine and methionine metabolism, one carbon pool by folate: 1, 1
- Carbon metabolism: 1, 1
- Taurine and hypotaurine metabolism: 1, 1
- Polyprenyl biosynthesis: 1, 1
- Transport, ER membrane to nucleus: 1, 0
- Carbohydrate metabolism: 1, 0
- Transport, Endoplasmic reticulum: 1, 0
- Nitrogen Metabolism: 1, 2
- Pyruvate Metabolism: 1, 1
- D-Limonene synthase: 1, 0

Biomass reaction yeast 5 biomass pseudoreaction: 0.00180976 H2O + 8.179e-06 L-glutamate + 1.52593e-06 L-methionine + 1.55645e-06 AMP + 1.09562e-07 dAMP + 1.55645e-06 GMP + 1.52593e-06 CMP + 1.08952e-05 L-alanine + 8.179e-06 L-glutamine + 0.00180976 ATP + 2.04475e-06 UMP + 5.24921e-06 L-aspartate + 9.91857e-06 L-glycine + 7.14137e-07 trehalose + 4.15054e-06 L-arginine + 5.24921e-06 L-asparagine + 7.75174e-06 L-serine + 1.30925e-06 L-cysteine + 7.41604e-08 dCMP + 7.41604e-08 dGMP + 1.09562e-07 dTMP + 1.58392e-05 glycogen + 2.2889e-06 L-histidine + 5.24921e-06 L-isoleucine + 3.93691e-06 L-proline + 6.01218e-06 L-threonine + 8.54523e-07 L-tryptophan + 7.62967e-06 L-leucine + 7.29396e-06 L-lysine + 3.47913e-06 L-phenylalanine + 2.74668e-08 riboflavin + 6.10373e-07 sulphate + 2.94505e-06 L-tyrosine + 7.8433e-06 L-valine + 3.47913e-05 (1-3)-beta-D-glucan + 2.50558e-05 mannan + 3.05187e-05 lipid => 0.00179145 H+_p+1 + 0.00180976 phosphate + 0.00180976 ADP + 3.05187e-05 biomass

Biomass reaction yeast 6 biomass pseudoreaction: 1.1348 (1-6)-beta-D-glucan [endosome] + 59.276 H2O [cytoplasm] + 0.046 AMP [cytoplasm] + 0.0036 dAMP [cytoplasm] + 0.046 GMP [cytoplasm] + 0.0447 CMP [cytoplasm] + 59.276 ATP [cytoplasm] + 0.0599 UMP [cytoplasm] + 0.4588 Ala-tRNA(Ala) [cytoplasm] + 0.0234 trehalose [cytoplasm] + 0.1607 Arg-tRNA(Arg) [cytoplasm] + 0.1017 Asn-tRNA(Asn) [cytoplasm] + 0.2975 Asp-tRNA(Asp) [cytoplasm] + 0.0066 Cys-tRNA(Cys) [cytoplasm] + 0.0024 dCMP [cytoplasm] + 0.0024 dGMP [cytoplasm] + 0.0036 dTMP [cytoplasm] + 0.5185 glycogen [cytoplasm] + 0.1054 Gln-tRNA(Gln) [cytoplasm] + 0.3018 Glu-tRNA(Glu) [cytoplasm] + 0.2904 Gly-tRNA(Gly) [cytoplasm] + 0.0663 His-tRNA(His) [cytoplasm] + 0.1927 Ile-tRNA(Ile) [cytoplasm] + 0.2964 Leu-tRNA(Leu) [cytoplasm] + 0.2862 Lys-tRNA(Lys) [cytoplasm] + 0.0507 Met-tRNA(Met) [cytoplasm] + 0.1339 Phe-tRNA(Phe) [cytoplasm] + 0.1647 Pro-tRNA(Pro) [cytoplasm] + 0.00099 riboflavin [cytoplasm] + 0.1854 Ser-tRNA(Ser) [cytoplasm] + 0.02 sulphate [cytoplasm] + 0.1914 Thr-tRNA(Thr) [cytoplasm] + 0.0284 Trp-tRNA(Trp) [cytoplasm] + 0.102 Tyr-tRNA(Tyr) [cytoplasm] + 0.2646 Val-tRNA(Val) [cytoplasm] + 1.1348 (1-3)-beta-D-glucan [cytoplasm] + 0.8079 mannan [cytoplasm] + lipid [cytoplasm] => 59.305 H+_p+1 [cytoplasm] + 58.7 phosphate [cytoplasm] + 59.276 ADP [cytoplasm] + 0.4588 tRNA(Ala) [cytoplasm] + 0.1607 tRNA(Arg) [cytoplasm] + 0.1017 tRNA(Asn) [cytoplasm] + 0.2975 tRNA(Asp) [cytoplasm] + 0.0066 tRNA(Cys) [cytoplasm] + 0.1054 tRNA(Gln) [cytoplasm] + 0.3018 tRNA(Glu) [cytoplasm] + 0.2904 tRNA(Gly) [cytoplasm] + 0.0663 tRNA(His) [cytoplasm] + 0.1927 tRNA(Ile) [cytoplasm] + 0.2964 tRNA(Leu) [cytoplasm] + 0.2862 tRNA(Lys) [cytoplasm] + 0.0507 tRNA(Met) [cytoplasm] + 0.1339 tRNA(Phe) [cytoplasm] + 0.1647 tRNA(Pro) [cytoplasm] + 0.1854 tRNA(Ser) [cytoplasm] + 0.1914 tRNA(Thr) [cytoplasm] + 0.0284 tRNA(Trp) [cytoplasm] + 0.102 tRNA(Tyr) [cytoplasm] + 0.2646 tRNA(Val) [cytoplasm] + biomass [cytoplasm]